1234_or_mb1_mdr_rdr_dp_mb2_lib_bz_fix (JorgeAEP/JorgeEspejel_MasterThesis): genome-scale metabolic model of an organism or community that the file does not name
File 1234_or_mb1_mdr_rdr_dp_mb2_lib_bz_fix.xml in the GitHub repository JorgeAEP/JorgeEspejel_MasterThesis.

The model has 2805 reactions, 1837 metabolites and 1523 genes. Metabolites by compartment: cytosol 1215, periplasm 317, extracellular space 305.
The model file names no subsystems; reactions are grouped by the subsystem or pathway that their identifiers have in BiGG, VMH, KEGG or MetaCyc, so a group may be only a fragment of its pathway.

Subsystems (reactions, genes):
- Exchange and demand reactions: 309, 0
- Transport, Inner Membrane: 234, 225
- Alternate Carbon Metabolism: 155, 163
- Transport: 147, 187
- Cofactor and Prosthetic Group Biosynthesis: 122, 122
- Nucleotide Salvage Pathway: 115, 100
- Glycerophospholipid metabolism: 113, 28
- Transport, Outer Membrane Porin: 112, 5
- Fatty Acid Metabolism: 109, 8
- Transport, Outer Membrane: 82, 12
- Inorganic Ion Transport and Metabolism: 77, 89
- Arginine and proline metabolism: 48, 51
- Membrane Lipid Metabolism: 48, 20
- Cell Envelope Biosynthesis: 47, 42
- Transport, extracellular: 39, 34
- PHAs Metabolism: 34, 1
- Oxidative Phosphorylation: 32, 51
- Cholesterol degradation: 30, 10
- Murein Recycling: 28, 32
- Reactions with no subsystem: 28, 26
- Purine and Pyrimidine Biosynthesis: 28, 35
- Glycolysis / Gluconeogenesis: 27, 30
- Transport, ABC system: 25, 49
- Alternate Carbon and Nitrogen source, Amines and Polyamines Metabolism: 25, 24
- Valine, leucine, and isoleucine metabolism: 23, 32
- Methionine Metabolism: 22, 22
- Tyrosine, Tryptophan, and Phenylalanine Metabolism: 21, 32
- Aromatic Compounds Degradation, B Ketoadipate pathway: 18, 12
- Glycine and Serine Metabolism: 17, 25
- Amino Acid Metabolism: 17, 7
- Transport, solvent extrusion: 17, 11
- Threonine and Lysine Metabolism: 17, 31
- Histidine metabolism: 17, 18
- Murein Biosynthesis: 16, 15
- Pyruvate metabolism: 15, 22
- Folate Metabolism: 15, 23
- Carbohydrates and related molecules: 15, 12
- Alternate Carbon and Nitrogen source, Dipeptide Metabolism: 14, 2
- Cysteine Metabolism: 14, 26
- Citric Acid Cycle: 14, 14
- Pentose phosphate pathway: 13, 13
- Lysine metabolism: 12, 13
- ATP-driven transport: 12, 17
- Starch and sucrose metabolism: 12, 9
- Butanoate metabolism: 11, 14
- Aromatic Compound degradation: 11, 5
- Iron uptake and metabolism: 11, 9
- Xenobiotic tolerance: 11, 7
- Lipopolysaccharide Biosynthesis / Recycling: 11, 9
- Lipid Metabolism: 9, 5
- Purine metabolism: 9, 7
- Nitrogen metabolism: 9, 10
- Valine, leucine and isoleucine degradation: 9, 16
- Carbohydrate Metabolism: 8, 7
- Nucleotide Metabolism: 8, 6
- Alanine and Aspartate Metabolism: 8, 14
- Amino acids and related molecules: 8, 8
- Alternate Carbon and Nitrogen source, D Amino acids Metabolism: 7, 2
- 4 hydroxyphenylacetate catabolism: 7, 7
- Alternate Carbon, Levulinate Metabolism: 7, 1
- Fatty Acid Degradation: 7, 7
- Lipids: 7, 9
- Sulfur metabolism: 7, 7
- Glyoxylate and dicarboxylate metabolism: 7, 15
- Phosphate and sulfur: 7, 1
- Mannan Metabolism: 7, 2
- Anaplerotic Reactions: 7, 9
- Tyrosine metabolism: 6, 6
- Aromatic Compounds Degradation, Nicotinic acid pathway: 6, 5
- Methylglyoxal Metabolism: 6, 15
- Vitamins and Cofactor Biosynthesis: 6, 4
- Cofactor and Prosthetic Group Metabolism: 6, 7
- Secondary transporters: 6, 3
- Glutamate metabolism: 6, 10
- Metabolite Repair: 6, 1
- Central Metabolism: 5, 7
- Nucleotides and nucleic acids: 5, 3
- D-Arginine and D-ornithine metabolism: 5, 2
- Other Amino Acid Metabolism: 5, 5
- Propanoate metabolism: 5, 4
- Phenylalanine, tyrosine and tryptophan biosynthesis: 5, 3
- Glycine, serine and threonine metabolism: 5, 7
- Folate biosynthesis: 5, 3
- Alternate Carbon and Nitrogen source, Nucleotide Metabolism: 4, 4
- Fructose and mannose metabolism: 4, 5
- Alternate Carbon and Nitrogen source, Ectoine Metabolism: 4, 4
- Selenoamino acid metabolism: 4, 3
- Nucleotides: 4, 3
- Heavy Metal Tolerance: 4, 3
- Membrane bioenergetics: 4, 4
- Alternate Carbon, Ascorbate and Aldarate Metabolism: 4, 2
- NAD Metabolism: 4, 4
- Fatty acid activation: 4, 2
- Aromatic Compounds Degradation, Gallic acid Metabolism: 4, 4
- Glycolysis: 3, 5
- Glyoxylate Metabolism: 3, 8
- Alanine, aspartate and glutamate metabolism: 3, 1
- Amino acid metabolism: Valine, Leucine and Isoleucine biosynthesis: 3, 3
- Lysine biosynthesis: 3, 3
- TCA cycle: 3, 5
- Glycerolipid metabolism: 3, 9
- Redox Metabolism: 3, 4
- Tryptophan metabolism: 3, 9
- Lysine degradation: 3, 3
- Vitamin B12 and protoheme metabolism: 3, 2
- Energy Metabolism: 3, 4
- One carbon pool by folate: 3, 3
- Pyrimidine catabolism: 3, 4
- Glutathione metabolism: 3, 6
- Terpenoid backbone biosynthesis: 3, 5
- Fatty acid synthesis: 3, 4
- Channel-type facilitator: 3, 11
- Inositol phosphate metabolism: 3, 1
- Phenylalanine metabolism: 3, 3
- Pentose and glucuronate interconversions: 3, 2
- Aromatic Acid Breakdown: 2, 2
- Vitamins & Cofactor Biosynthesis: 2, 1
- Purine metabolism (De novo): 2, 3
- beta-Alanine metabolism: 2, 3
- Transport of unknown mechanism: 2, 1
- Pyrimidine metabolism: 2, 5
- ROS Detoxification: 2, 2
- Oxidoreduction of electron transfer metabolites: 2, 2
- Phenylacetyl-CoA pathway: 2, 2
- Riboflavin metabolism: 2, 3
- PEP-dependent transporter: 2, 2
- Membrane Metabolism: 2, 1
- Polyprenyl Metabolism: 2, 2
- Aromatic Compounds Degradation, Toluene Pathway: 2, 0
- Biomass and maintenance functions: 2, 2
- Vitamin B6 metabolism: 2, 2
- Thiamine metabolism: 2, 1
- Aminosugar metabolism: 2, 3
- Cell Wall/Membrane/Envelope Metabolism: 2, 2
- Xylan Metabolism: 2, 0
- Pantothenate and CoA biosynthesis: 1, 1
- Benzoate degradation: 1, 2
- Urea cycle and metabolism of amino groups: 1, 4
- Cofactor and Prosthetic Group Biosynthesis, Thiamine Metabolism: 1, 0
- Energy Production and Conversion: 1, 1
- Alternate Carbon, Butanediol Metabolism: 1, 4
- Pyruvate Met: 1, 1
- Coenzymes and prosthetic groups: 1, 1
- Stickland Reaction: 1, 2
- 1 2 Propanediol Catabolism: 1, 1
- Ubiquinone Biosynthesis: 1, 1
- Cofactor and Prosthetic Group Biosynthesis, Pantothenate and CoA Biosynthesis: 1, 1
- Urea cycle/amino group metabolism: 1, 1
- arsenate detoxification II: 1, 1
- Cell Envelope Biosynthesis, Cellulose Metabolism: 1, 0
- Cellulose Metabolism: 1, 1
- Other function: 1, 1
- Carbon metabolism: 1, 3
- Sulfite metabolism: 1, 2
- Fatty acid biosynthesis: 1, 0
- Inositol Metabolism: 1, 2
- Methane metabolism: 1, 9
- Galactose metabolism: 1, 2
- Photorespiration/Glyoxylate Degredation: 1, 1
- Inorganic polyphosphates metabolism: 1, 1
- Fatty acid elongation: 1, 4
- Alternate Carbon: 1, 1
- Cysteine and methionine metabolism: 1, 1
- Nicotinate and nicotinamide metabolism: 1, 1
- Other: 1, 0
- NO3 transport: 1, 1
- ORN transport: 1, 1
- Porphyrin and chlorophyll metabolism: 1, 1
- Gluconeogenesis: 1, 1
- penicillin breakdown: 1, 1
- Glyoxylate Biosynthesis: 1, 0
- Aromatic Compounds Degradation, Homogentisate pathway: 1, 1
- Calvin cycle/Pentose phosphate pathway: 1, 1
- Pyridoxine Metabolism: 1, 1
- Raffinose Metabolism: 1, 0
- Glycogen and sucrose metabolism: 1, 0
- UREA CYCLE: 1, 7

Biomass reaction Biomass reaction: 0.000223 10-Formyltetrahydrofolate [cytosol] + 0.513689 L-Alanine [cytosol] + 0.000223 S-Adenosyl-L-methionine [cytosol] + 0.295792 L-Arginine [cytosol] + 0.241055 L-Asparagine [cytosol] + 0.241055 L-Aspartate [cytosol] + 54.1248 ATP [cytosol] + 0.005205 Calcium [cytosol] + 0.005205 Chloride [cytosol] + 0.000576 Coenzyme A [cytosol] + 0.0001 Co2+ [cytosol] + 0.133508 CTP [cytosol] + 0.000709 Copper [cytosol] + 0.09158 L-Cysteine [cytosol] + 0.026166 DATP [cytosol] + 0.027017 DCTP [cytosol] + 0.027017 DGTP [cytosol] + 0.026166 DTTP [cytosol] + 0.000223 Flavin adenine dinucleotide oxidized [cytosol] + 0.006715 Fe2+ [cytosol] + 0.007808 Iron (Fe3+) [cytosol] + 0.26316 L-Glutamine [cytosol] + 0.26316 L-Glutamate [cytosol] + 0.612638 Glycine [cytosol] + 0.215096 GTP [cytosol] + 48.6015 H2O [cytosol] + 0.094738 L-Histidine [cytosol] + 0.290529 L-Isoleucine [cytosol] + 0.195193 Potassium [cytosol] + 0.019456 KDO(2)-lipid IV(A) [periplasm] + 0.450531 L-Leucine [cytosol] + 0.343161 L-Lysine [cytosol] + 0.153686 L-Methionine [cytosol] + 0.008675 Magnesium [cytosol] + 0.000223 5,10-Methylenetetrahydrofolate [cytosol] + 0.000691 Manganese [cytosol] + 0.0001 Menaquinol 8 [cytosol] + 0.013894 Two disacharide linked murein units, pentapeptide crosslinked tetrapeptide (A2pm->D-ala) (middle of chain) [periplasm] + 0.001831 Nicotinamide adenine dinucleotide [cytosol] + 0.000447 Nicotinamide adenine dinucleotide phosphate [cytosol] + 0.017868 Phosphatidylethanolamine (dihexadecanoyl, n-C16:0) [cytosol] + 0.045946 Phosphatidylethanolamine (dihexadecanoyl, n-C16:0) [periplasm] + 0.054154 Phosphatidylethanolamine (dihexadec-9enoyl, n-C16:1) [cytosol] + 0.02106 Phosphatidylethanolamine (dihexadec-9enoyl, n-C16:1) [periplasm] + 0.185265 L-Phenylalanine [cytosol] + 0.000223 Protoheme [cytosol] + 0.221055 L-Proline [cytosol] + 0.000223 Pyridoxal 5'-phosphate [cytosol] + 0.000223 Riboflavin [cytosol] + 0.215792 L-Serine [cytosol] + 0.000223 Siroheme [cytosol] + 0.004338 Sulfate [cytosol] + 0.000223 5,6,7,8-Tetrahydrofolate [cytosol] + 0.000223 Thiamine diphosphate [cytosol] + 0.253687 L-Threonine [cytosol] + 0.056843 L-Tryptophan [cytosol] + 0.137896 L-Tyrosine [cytosol] + 0.144104 UTP [cytosol] + 0.423162 L-Valine [cytosol] + 0.000341 Zinc [cytosol] => 53.95 ADP [cytosol] + 53.95 H+ [cytosol] + 53.9457 Phosphate [cytosol] + 0.773903 Diphosphate [cytosol]